rutin degradation in an organism or community that the file does not name
Subsystem of metaCycRxns (SysBioChalmers/RAVEN), a genome-scale metabolic model of an organism or community that the file does not name. It holds 3 reactions.

1. rutinase
   Rutin + H2O -> Rutinose + Quercetin + H+
   Evidence: PMID 20419500

2. quercetin:oxygen 2,3-oxidoreductase (decyclizing), EC 1.13.11.24
   Quercetin + O2 -> 2-Protocatechoylphloroglucinolcarboxylate + CO

3. 2-protocatechuoylphloroglucinolcarboxylate esterase
   2-Protocatechoylphloroglucinolcarboxylate + H2O -> Protocatechuate + 2,4,6-trihydroxybenzene carboxylic acid + H+
   Evidence: PMID 20419500